Riboflavin metabolism - Planococcus sp. PAMC 21323
KEGG pathway pln00740
Organism: Planococcus sp. PAMC 21323 (Prokaryotes > Bacteria > Bacilli > Planococcus)
Projected from a reference pathway through KEGG orthologs, so not all of it need apply to this organism.
Class: Metabolism > Metabolism of cofactors and vitamins

[Riboflavin biosynthesis, plants and bacteria, GTP => riboflavin/FMN/FAD (module M00125, complete in this genome)]
Step 1: GTP => 2,5-Diamino-6-(5-phospho-D-ribosylamino)pyrimidin-4(3H)-one. GTP + 4 H2O <=> Formate + 2,5-Diamino-6-(5-phospho-D-ribosylamino)pyrimidin-4(3H)-one + 2 Orthophosphate (R00425, EC 3.5.4.25). Catalysed by 3,4-dihydroxy 2-butanone 4-phosphate synthase / GTP cyclohydrolase II: Plano_2603, Plano_0211.
Step 2: 2,5-Diamino-6-(5-phospho-D-ribosylamino)pyrimidin-4(3H)-one => 5-Amino-6-(5'-phosphoribosylamino)uracil. 2,5-Diamino-6-(5-phospho-D-ribosylamino)pyrimidin-4(3H)-one + H2O <=> 5-Amino-6-(5'-phosphoribosylamino)uracil + Ammonia (R03459, EC 3.5.4.26). Catalysed by diaminohydroxyphosphoribosylaminopyrimidine deaminase / 5-amino-6-(5-phosphoribosylamino)uracil reductase: Plano_0210.
Step 3: 5-Amino-6-(5'-phosphoribosylamino)uracil => 5-Amino-6-(5'-phospho-D-ribitylamino)uracil. 5-Amino-6-(5'-phospho-D-ribitylamino)uracil + NADP+ <=> 5-Amino-6-(5'-phosphoribosylamino)uracil + NADPH + H+ (R03458, EC 1.1.1.193). Catalysed by diaminohydroxyphosphoribosylaminopyrimidine deaminase / 5-amino-6-(5-phosphoribosylamino)uracil reductase: Plano_0210.
Step 4: 5-Amino-6-(5'-phospho-D-ribitylamino)uracil => 5-Amino-6-(1-D-ribitylamino)uracil. 5-Amino-6-(5'-phospho-D-ribitylamino)uracil + H2O <=> 5-Amino-6-(1-D-ribitylamino)uracil + Orthophosphate (R07280, EC 3.1.3.104). Catalysed by 5-amino-6-(5-phospho-D-ribitylamino)uracil phosphatase: Plano_2119.
Step 5: New starting compound: D-Ribulose 5-phosphate => L-3,4-Dihydroxybutan-2-one 4-phosphate. D-Ribulose 5-phosphate <=> L-3,4-Dihydroxybutan-2-one 4-phosphate + Formate (R07281, EC 4.1.99.12). Catalysed by 3,4-dihydroxy 2-butanone 4-phosphate synthase / GTP cyclohydrolase II: Plano_2603, Plano_0211.
Step 6: 5-Amino-6-(1-D-ribitylamino)uracil + L-3,4-Dihydroxybutan-2-one 4-phosphate => 6,7-Dimethyl-8-(D-ribityl)lumazine. 5-Amino-6-(1-D-ribitylamino)uracil + L-3,4-Dihydroxybutan-2-one 4-phosphate <=> 6,7-Dimethyl-8-(D-ribityl)lumazine + 2 H2O + Orthophosphate (R04457, EC 2.5.1.78). Catalysed by 6,7-dimethyl-8-ribityllumazine synthase: Plano_2602.
Step 7: 6,7-Dimethyl-8-(D-ribityl)lumazine => Riboflavin. 2 6,7-Dimethyl-8-(D-ribityl)lumazine <=> Riboflavin + 5-Amino-6-(1-D-ribitylamino)uracil (R00066, EC 2.5.1.9). Catalysed by riboflavin synthase: Plano_2604.
Step 8: Riboflavin => FMN. ATP + Riboflavin <=> ADP + FMN (R00549, EC 2.7.1.26). Catalysed by riboflavin kinase / FMN adenylyltransferase: Plano_1878.
Step 9: FMN => FAD. ATP + FMN <=> Diphosphate + FAD (R00161, EC 2.7.7.2). Catalysed by riboflavin kinase / FMN adenylyltransferase: Plano_1878.

[Further reactions]
  FMN => Reduced FMN. Reduced FMN + NADP+ <=> FMN + NADPH + H+ (R05706, EC 1.5.1.38). Catalysed by FMN reductase: Plano_2479; FMN reductase (NADPH): Plano_0336.
  Dimethylallyl diphosphate => Dimethylallyl phosphate. Dimethylallyl diphosphate + H2O <=> Dimethylallyl phosphate + Orthophosphate (R12896, EC 3.6.1.-). Catalysed by ADP-ribose diphosphatase: Plano_1827.
  Prenol => Dimethylallyl phosphate. Prenol + ATP <=> Dimethylallyl phosphate + ADP (R12897, EC 2.7.1.-). Catalysed by hydroxyethylthiazole kinase: Plano_2745.

[Modules complete in this genome]
  Riboflavin biosynthesis, plants and bacteria, GTP => riboflavin/FMN/FAD (M00125)
